A KEGG organism pathway
Organism: Actinoplanes sp. L3-i22 (Prokaryotes > Bacteria > Actinomycetota > Actinoplanes)
Genes are placed on KEGG's reference pathway by orthology. The organism may not use every step.
Only part of this genome's gene assignments is listed here.

Reaction sequence 1 (genes listed for only part of it)
Step 1: Palmitoyl-CoA => trans-Hexadec-2-enoyl-CoA. Palmitoyl-CoA + FAD <=> trans-Hexadec-2-enoyl-CoA + FADH2 (R01279, EC 1.3.3.6, 1.3.8.7, 1.3.8.8). Catalysed by acyl-CoA oxidase: L3i22_079780; acyl-CoA dehydrogenase: acd (L3i22_022150), acd (L3i22_027390), acd (L3i22_082330), acd (L3i22_099940); long-chain-acyl-CoA dehydrogenase: L3i22_026430.
Step 2: trans-Hexadec-2-enoyl-CoA <=> (S)-3-Hydroxyhexadecanoyl-CoA. (S)-3-Hydroxyhexadecanoyl-CoA <=> trans-Hexadec-2-enoyl-CoA + H2O (R04738, EC 4.2.1.17). Catalysed by enoyl-CoA hydratase: L3i22_097270; 3-hydroxyacyl-CoA dehydrogenase / enoyl-CoA hydratase / 3-hydroxybutyryl-CoA epimerase: L3i22_022170, L3i22_027370.
Step 3: (S)-3-Hydroxyhexadecanoyl-CoA <=> 3-Oxopalmitoyl-CoA. (S)-3-Hydroxyhexadecanoyl-CoA + NAD+ <=> 3-Oxopalmitoyl-CoA + NADH + H+ (R04737, EC 1.1.1.35). Catalysed by 3-hydroxyacyl-CoA dehydrogenase / enoyl-CoA hydratase / 3-hydroxybutyryl-CoA epimerase: L3i22_022170, L3i22_027370.
Step 4: 3-Oxopalmitoyl-CoA <=> Tetradecanoyl-CoA + Acetyl-CoA. Tetradecanoyl-CoA + Acetyl-CoA <=> CoA + 3-Oxopalmitoyl-CoA (R03991, EC 2.3.1.16). Catalysed by acetyl-CoA acyltransferase: atoB (L3i22_084130), atoB (L3i22_084220), fadA (L3i22_054300), fadA (L3i22_094090).
Step 5: Tetradecanoyl-CoA => trans-Tetradec-2-enoyl-CoA. Tetradecanoyl-CoA + FAD <=> trans-Tetradec-2-enoyl-CoA + FADH2 (R03990, EC 1.3.3.6, 1.3.8.7, 1.3.8.8). Catalysed by acyl-CoA oxidase: L3i22_079780; acyl-CoA dehydrogenase: acd; long-chain-acyl-CoA dehydrogenase: L3i22_026430.
Step 6: trans-Tetradec-2-enoyl-CoA <=> (S)-3-Hydroxytetradecanoyl-CoA. (S)-3-Hydroxytetradecanoyl-CoA <=> trans-Tetradec-2-enoyl-CoA + H2O (R04740, EC 4.2.1.17). Catalysed by enoyl-CoA hydratase: L3i22_097270; 3-hydroxyacyl-CoA dehydrogenase / enoyl-CoA hydratase / 3-hydroxybutyryl-CoA epimerase: L3i22_022170, L3i22_027370.
Step 7: (S)-3-Hydroxytetradecanoyl-CoA <=> 3-Oxotetradecanoyl-CoA. (S)-3-Hydroxytetradecanoyl-CoA + NAD+ <=> 3-Oxotetradecanoyl-CoA + NADH (R04739, EC 1.1.1.35). Catalysed by 3-hydroxyacyl-CoA dehydrogenase / enoyl-CoA hydratase / 3-hydroxybutyryl-CoA epimerase: L3i22_022170, L3i22_027370.
Step 8: 3-Oxotetradecanoyl-CoA <=> Lauroyl-CoA + Acetyl-CoA. Lauroyl-CoA + Acetyl-CoA <=> CoA + 3-Oxotetradecanoyl-CoA (R03858, EC 2.3.1.16). Catalysed by acetyl-CoA acyltransferase: atoB, fadA.
Step 9: Lauroyl-CoA => 2-trans-Dodecenoyl-CoA. Lauroyl-CoA + FAD <=> 2-trans-Dodecenoyl-CoA + FADH2 (R03857, EC 1.3.3.6, 1.3.8.7, 1.3.8.8). Catalysed by acyl-CoA oxidase: L3i22_079780; acyl-CoA dehydrogenase: acd; long-chain-acyl-CoA dehydrogenase: L3i22_026430.
Step 10: 2-trans-Dodecenoyl-CoA <=> (S)-3-Hydroxydodecanoyl-CoA. (S)-3-Hydroxydodecanoyl-CoA <=> 2-trans-Dodecenoyl-CoA + H2O (R04170, EC 4.2.1.17). Catalysed by enoyl-CoA hydratase: L3i22_097270; 3-hydroxyacyl-CoA dehydrogenase / enoyl-CoA hydratase / 3-hydroxybutyryl-CoA epimerase: L3i22_022170, L3i22_027370.
Step 11: (S)-3-Hydroxydodecanoyl-CoA <=> 3-Oxododecanoyl-CoA. (S)-3-Hydroxydodecanoyl-CoA + NAD+ <=> 3-Oxododecanoyl-CoA + NADH + H+ (R04741, EC 1.1.1.35). Catalysed by 3-hydroxyacyl-CoA dehydrogenase / enoyl-CoA hydratase / 3-hydroxybutyryl-CoA epimerase: L3i22_022170, L3i22_027370.
Step 12: 3-Oxododecanoyl-CoA <=> Decanoyl-CoA + Acetyl-CoA. Decanoyl-CoA + Acetyl-CoA <=> CoA + 3-Oxododecanoyl-CoA (R04742, EC 2.3.1.16). Catalysed by acetyl-CoA acyltransferase: atoB, fadA.
Step 13: Decanoyl-CoA => trans-Dec-2-enoyl-CoA. Decanoyl-CoA + FAD <=> trans-Dec-2-enoyl-CoA + FADH2 (R04754, EC 1.3.3.6, 1.3.8.7, 1.3.8.8). Catalysed by acyl-CoA oxidase: L3i22_079780; acyl-CoA dehydrogenase: acd; long-chain-acyl-CoA dehydrogenase: L3i22_026430.
Step 14: trans-Dec-2-enoyl-CoA <=> (S)-Hydroxydecanoyl-CoA. (S)-Hydroxydecanoyl-CoA <=> trans-Dec-2-enoyl-CoA + H2O (R04744, EC 4.2.1.17). Catalysed by enoyl-CoA hydratase: L3i22_097270; 3-hydroxyacyl-CoA dehydrogenase / enoyl-CoA hydratase / 3-hydroxybutyryl-CoA epimerase: L3i22_022170, L3i22_027370.
Step 15: (S)-Hydroxydecanoyl-CoA <=> 3-Oxodecanoyl-CoA. Reaction R04743.
Step 16: 3-Oxodecanoyl-CoA <=> Octanoyl-CoA + Acetyl-CoA. Octanoyl-CoA + Acetyl-CoA <=> CoA + 3-Oxodecanoyl-CoA (R03778, EC 2.3.1.16). Catalysed by acetyl-CoA acyltransferase: atoB, fadA.
Step 17: Octanoyl-CoA => trans-Oct-2-enoyl-CoA. Octanoyl-CoA + FAD <=> trans-Oct-2-enoyl-CoA + FADH2 (R03777, EC 1.3.3.6, 1.3.8.7, 1.3.8.8). Catalysed by acyl-CoA oxidase: L3i22_079780; acyl-CoA dehydrogenase: acd; long-chain-acyl-CoA dehydrogenase: L3i22_026430.
Step 18: trans-Oct-2-enoyl-CoA <=> (S)-3-Hydroxyoctanoyl-CoA. (S)-3-Hydroxyoctanoyl-CoA <=> trans-Oct-2-enoyl-CoA + H2O (R04746, EC 4.2.1.17). Catalysed by enoyl-CoA hydratase: L3i22_097270; 3-hydroxyacyl-CoA dehydrogenase / enoyl-CoA hydratase / 3-hydroxybutyryl-CoA epimerase: L3i22_022170, L3i22_027370.
Step 19: (S)-3-Hydroxyoctanoyl-CoA <=> 3-Oxooctanoyl-CoA. (S)-3-Hydroxyoctanoyl-CoA + NAD+ <=> 3-Oxooctanoyl-CoA + NADH + H+ (R04745, EC 1.1.1.35). Catalysed by 3-hydroxyacyl-CoA dehydrogenase / enoyl-CoA hydratase / 3-hydroxybutyryl-CoA epimerase: L3i22_022170, L3i22_027370.
Step 20: 3-Oxooctanoyl-CoA <=> Hexanoyl-CoA + Acetyl-CoA. Hexanoyl-CoA + Acetyl-CoA <=> CoA + 3-Oxooctanoyl-CoA (R04747, EC 2.3.1.16). Catalysed by acetyl-CoA acyltransferase: atoB, fadA.
Step 21: Hexanoyl-CoA => trans-Hex-2-enoyl-CoA. Hexanoyl-CoA + FAD <=> trans-Hex-2-enoyl-CoA + FADH2 (R04751, EC 1.3.3.6, 1.3.8.7, 1.3.8.8). Catalysed by acyl-CoA oxidase: L3i22_079780; acyl-CoA dehydrogenase: acd; long-chain-acyl-CoA dehydrogenase: L3i22_026430.
Step 22: trans-Hex-2-enoyl-CoA <=> (S)-Hydroxyhexanoyl-CoA. (S)-Hydroxyhexanoyl-CoA <=> trans-Hex-2-enoyl-CoA + H2O (R04749, EC 4.2.1.17). Catalysed by enoyl-CoA hydratase: L3i22_097270; 3-hydroxyacyl-CoA dehydrogenase / enoyl-CoA hydratase / 3-hydroxybutyryl-CoA epimerase: L3i22_022170, L3i22_027370.
Step 23: (S)-Hydroxyhexanoyl-CoA <=> 3-Oxohexanoyl-CoA. (S)-Hydroxyhexanoyl-CoA + NAD+ <=> 3-Oxohexanoyl-CoA + NADH + H+ (R04748, EC 1.1.1.35). Catalysed by 3-hydroxyacyl-CoA dehydrogenase / enoyl-CoA hydratase / 3-hydroxybutyryl-CoA epimerase: L3i22_022170, L3i22_027370.
Step 24: 3-Oxohexanoyl-CoA <=> Butanoyl-CoA + Acetyl-CoA. Acetyl-CoA + Butanoyl-CoA <=> CoA + 3-Oxohexanoyl-CoA (R01177, EC 2.3.1.16, 2.3.1.9). Catalysed by acetyl-CoA C-acetyltransferase: atoB (L3i22_008060), L3i22_022180, L3i22_027380, atoB (L3i22_078410), atoB, atoB (L3i22_084200), L3i22_097450; acetyl-CoA acyltransferase: atoB, fadA.
Step 25: Butanoyl-CoA => Crotonoyl-CoA. Butanoyl-CoA + FAD <=> FADH2 + Crotonoyl-CoA (R01175, EC 1.3.3.6, 1.3.8.7). Catalysed by acyl-CoA oxidase: L3i22_079780; acyl-CoA dehydrogenase: acd.
Step 26: Crotonoyl-CoA <=> (S)-3-Hydroxybutanoyl-CoA. (S)-3-Hydroxybutanoyl-CoA <=> Crotonoyl-CoA + H2O (R03026, EC 4.2.1.17). Catalysed by enoyl-CoA hydratase: L3i22_097270; 3-hydroxyacyl-CoA dehydrogenase / enoyl-CoA hydratase / 3-hydroxybutyryl-CoA epimerase: L3i22_022170, L3i22_027370.
Step 27: (S)-3-Hydroxybutanoyl-CoA <=> Acetoacetyl-CoA. (S)-3-Hydroxybutanoyl-CoA + NAD+ <=> Acetoacetyl-CoA + NADH + H+ (R01975, EC 1.1.1.35). Catalysed by 3-hydroxyacyl-CoA dehydrogenase / enoyl-CoA hydratase / 3-hydroxybutyryl-CoA epimerase: L3i22_022170, L3i22_027370.
Step 28: Acetoacetyl-CoA <=> Acetyl-CoA. 2 Acetyl-CoA <=> CoA + Acetoacetyl-CoA (R00238, EC 2.3.1.16, 2.3.1.9). Catalysed by acetyl-CoA C-acetyltransferase: atoB, L3i22_022180, L3i22_027380, L3i22_097450; acetyl-CoA acyltransferase: atoB, fadA.

Further reactions
* Hexadecanoic acid <=> Palmitoyl-CoA. ATP + Hexadecanoic acid + CoA <=> AMP + Palmitoyl-CoA + Diphosphate (R01280, EC 6.2.1.3). Catalysed by long-chain-fatty-acid---CoA ligase: L3i22_017440, fadD (L3i22_044860), fadD (L3i22_074940), L3i22_075100, L3i22_084170, L3i22_100040, fadD (L3i22_101980).
* (S)-3-Hydroxybutanoyl-CoA <=> (R)-3-Hydroxybutanoyl-CoA (R03276, EC 5.1.2.3). Catalysed by 3-hydroxyacyl-CoA dehydrogenase / enoyl-CoA hydratase / 3-hydroxybutyryl-CoA epimerase: L3i22_022170, L3i22_027370.
* Glutaryl-CoA => Crotonoyl-CoA. Glutaryl-CoA + FAD <=> FADH2 + Crotonoyl-CoA + CO2 (R02487, EC 1.3.8.6). Catalysed by glutaryl-CoA dehydrogenase: L3i22_003480, gcdH (L3i22_076590), L3i22_092590.
* Primary alcohol <=> Aldehyde. Primary alcohol + NAD+ <=> Aldehyde + NADH + H+ (R00623, EC 1.1.1.1). Catalysed by S-(hydroxymethyl)glutathione dehydrogenase / alcohol dehydrogenase: L3i22_058050, L3i22_083940, L3i22_100010; acetaldehyde dehydrogenase / alcohol dehydrogenase: adhE (L3i22_050770); alcohol dehydrogenase, propanol-preferring: L3i22_084060.
* Aldehyde <=> Fatty acid. Aldehyde + NAD+ + H2O <=> Fatty acid + NADH + H+ (R00631, EC 1.2.1.3). Catalysed by aldehyde dehydrogenase (NAD+): L3i22_039750, L3i22_044400, dhaS (L3i22_084000), L3i22_100020, L3i22_100900.
* Fatty acid => omega-Hydroxy fatty acid. Fatty acid + Oxygen + 2 Reduced rubredoxin + 2 H+ <=> omega-Hydroxy fatty acid + 2 Oxidized rubredoxin + H2O (R01347, EC 1.14.15.3). Catalysed by alkane 1-monooxygenase: L3i22_077120.
* Oxidized rubredoxin => Reduced rubredoxin. 2 Reduced rubredoxin + NAD+ + H+ <=> 2 Oxidized rubredoxin + NADH (R02000, EC 1.18.1.3). Catalysed by 3-phenylpropionate/trans-cinnamate dioxygenase ferredoxin reductase component: L3i22_048050, L3i22_057490.
* Reduced rubredoxin + Alkane => Primary alcohol + Oxidized rubredoxin. Alkane + 2 Reduced rubredoxin + Oxygen + 2 H+ <=> 2 Oxidized rubredoxin + Primary alcohol + H2O (R02281, EC 1.14.15.3). Catalysed by alkane 1-monooxygenase: L3i22_077120.

This pathway is Fatty acid degradation - Actinoplanes sp. L3-i22.
KEGG pathway actl00071
Class: Metabolism > Lipid metabolism

Modules complete in this genome
* beta-Oxidation, acyl-CoA synthesis (M00086)
* beta-Oxidation (M00087)
